1-Acyl-sn-glycero-3-phosphoglycerol (N-C12:0) metabolism (SMP0677000)

Organism: Escherichia coli (strain ATCC 8739 / DSM 1576 / Crooks)
Category: Metabolite Pathway / Metabolic
Propagated by homology from SMP0653493

Description
The metabolism of 1-Acyl-sn-glycero-3-phosphoethanolamine compounds represents a tightly coordinated sequence of biosynthetic and degradative processes that connect lipid metabolism with central carbon pathways such as glycolysis. The pathway typically begins with the formation of glycerol 3-phosphate, generated through the NADPH-dependent reduction of dihydroxyacetone phosphate (DHAP) by glycerol-3-phosphate dehydrogenase, linking the lipid pathway to glycolytic intermediates. This glycerol 3-phosphate then serves as a foundational scaffold for phospholipid biosynthesis. In the first acylation step, glycerol-3-phosphate acyltransferase transfers an acyl group from a corresponding acyl-CoA (such as lauroyl-, myristoyl-, or palmitoyl-CoA) to the sn-1 position, producing a lysophosphatidic acid (LysoPA) species. A second acyl chain, typically unsaturated, is added at the sn-2 position by 1-acylglycerol-3-phosphate O-acyltransferase, forming a fully acylated phosphatidic acid (PA). This PA is then activated by CDP-diglyceride synthetase using cytidine triphosphate (CTP) to yield CDP-diacylglycerol (CDP-DG), a key intermediate in the biosynthesis of phospholipids. Through the action of phosphatidylserine synthase, L-serine is incorporated to form phosphatidylserine (PS), which is subsequently decarboxylated by phosphatidylserine decarboxylase to produce phosphatidylethanolamine (PE). This PE can then undergo N-acylation of its ethanolamine headgroup, catalyzed by phospholipase A1, which transfers an additional acyl group (often saturated) from an acyl-CoA to form 1-Acyl-sn-glycero-3-phosphoethanolamine (N-acyl-PE). At this point, the N-acyl-PE molecule may function as a membrane-associated signaling or structural lipid. However, it can also be routed back into central metabolism. Glycerophosphoryl diester phosphodiesterase hydrolyzes the compound to yield 1-acyl-sn-glycerol 3-phosphate, ethanolamine, and a proton. The liberated ethanolamine is further catabolized by ethanolamine ammonia-lyase, which converts it into acetaldehyde and ammonia. Acetaldehyde is then oxidized by acetaldehyde dehydrogenase in the presence of NAD⁺ and Coenzyme A to form acetyl-CoA, a core metabolic intermediate that feeds directly into the TCA cycle or glycolysis via the acetyl-CoA.

References
PMID 8041620, PMID 9278503, PMID 16738553, PMID 10074094, PMID 6251087, PMID 6997313, PMID 1557036, PMID 2995358, PMID 2002065, PMID 9205837, PMID 3042771, PMID 7610040, PMID 1851953, PMID 2829735, PMID 9098055